Alanine, aspartate and glutamate metabolism in an organism or community that the file does not name
Subsystem of FNED7-bin-1 (celawson87/reverseEcology), a genome-scale metabolic model of an organism or community that the file does not name. It holds 15 reactions and 16 genes.
The model file names no subsystems; reactions are grouped by the subsystem or pathway that their identifiers have in BiGG, VMH, KEGG or MetaCyc, so a group may be only a fragment of its pathway.

- H2O + O2 + L-Aspartate => NH3 + H2O2 + Oxaloacetate in the cytosol. L-Aspartic acid:oxygen oxidoreductase (deaminating) (EC 1.4.3.16, 1.4.3.2), encoded by FNED7-bin-1_CDS_1835.
- 2-Oxoglutarate + L-Aspartate <=> L-Glutamate + Oxaloacetate in the cytosol. L-Aspartate:2-oxoglutarate aminotransferase (EC 2.6.1.1), encoded by FNED7-bin-1_CDS_1741.
- L-Glutamine + D-fructose-6-phosphate <=> L-Glutamate + D-Glucosamine phosphate in the cytosol. L glutamine D fructose 6 phosphate isomerase deaminating (EC 2.6.1.16), encoded by FNED7-bin-1_CDS_1677.
- 2 H2O + NAD + 1-Pyrroline-5-carboxylate <=> NADH + L-Glutamate + H+ in the cytosol. S 1 pyrroline 5 carboxylate NAD oxidoreductase (EC 1.5.1.12), encoded by FNED7-bin-1_CDS_2541.
- H2O + NAD + L-Glutamate <=> NADH + NH3 + 2-Oxoglutarate + H+ in the cytosol. L-Glutamate:NAD+ oxidoreductase (deaminating) (EC 1.4.1.2, 1.4.1.3, 1.4.1.4), encoded by FNED7-bin-1_CDS_1867.
- 2-Oxoglutarate + GABA <=> L-Glutamate + 4-Oxobutanoate in the cytosol. 4-Aminobutanoate:2-oxoglutarate aminotransferase (EC 2.6.1.19), encoded by FNED7-bin-1_CDS_2108.
- ATP + NH3 + L-Glutamate => ADP + Phosphate + L-Glutamine + H+ in the cytosol. L-Glutamate:ammonia ligase (ADP-forming) (EC 6.3.1.2), encoded by FNED7-bin-1_CDS_2344 or FNED7-bin-1_CDS_2919.
- H2O + L-Glutamine => NH3 + L-Glutamate in the cytosol. L-Glutamine amidohydrolase (EC 3.5.1.2, 3.5.1.38, 6.3.5.4), encoded by FNED7-bin-1_CDS_2729.
- H2O + NADP + L-Glutamate <=> NADPH + NH3 + 2-Oxoglutarate + H+ in the cytosol. L-Glutamate:NADP+ oxidoreductase (deaminating) (EC 1.4.1.3, 1.4.1.4), encoded by FNED7-bin-1_CDS_1867.
- NADP + 2 L-Glutamate <=> NADPH + 2-Oxoglutarate + L-Glutamine + H+ in the cytosol. L-Glutamate:NADP+ oxidoreductase (transaminating) (EC 1.4.1.13), encoded by FNED7-bin-1_CDS_2633 and FNED7-bin-1_CDS_2632.
- L-Glutamate + H+ => CO2 + GABA in the cytosol. L glutamate 1 carboxy lyase 4 aminobutanoate forming (EC 4.1.1.15), encoded by FNED7-bin-1_CDS_2748.
- H2O + 2 ATP + CO2 + NH3 <=> 2 ADP + Phosphate + 3 H+ + Carbamoylphosphate in the cytosol. Carbon dioxide ammonia ligase ADP forming carbamate phosphorylating (EC 6.3.4.16, 6.3.4.16-), encoded by FNED7-bin-1_CDS_2778.
- H2O + NAD + L-Alanine <=> NADH + NH3 + Pyruvate + H+ in the cytosol. L-Alanine:NAD+ oxidoreductase (deaminating) (EC 1.4.1.1), encoded by FNED7-bin-1_CDS_2341.
- ATP + L-Aspartate + Citrulline <=> PPi + AMP + 2 H+ + L-Argininosuccinate in the cytosol. L-Citrulline:L-aspartate ligase (AMP-forming) (EC 6.3.4.5), encoded by FNED7-bin-1_CDS_1558.
- L-Argininosuccinate <=> L-Arginine + Fumarate in the cytosol. 2 Nomega L argininosuccinate arginine lyase fumarate forming (EC 4.3.2.1), encoded by FNED7-bin-1_CDS_2582.

Genes: FNED7-bin-1_CDS_1835, FNED7-bin-1_CDS_2582, FNED7-bin-1_CDS_1677, FNED7-bin-1_CDS_2541, FNED7-bin-1_CDS_1867, FNED7-bin-1_CDS_2108, FNED7-bin-1_CDS_2344, FNED7-bin-1_CDS_2919, FNED7-bin-1_CDS_2778, FNED7-bin-1_CDS_2729, FNED7-bin-1_CDS_2341, FNED7-bin-1_CDS_1741, FNED7-bin-1_CDS_2748, FNED7-bin-1_CDS_1558, FNED7-bin-1_CDS_2633, FNED7-bin-1_CDS_2632